Fatty acid biosynthesis in Propionibacterium acnes (strain SK137)
Subsystem of Path2Models BMID000000141751, a genome-scale metabolic model of Propionibacterium acnes (strain SK137). It holds 36 reactions and 9 genes.
The model assigns no subsystems; reactions are grouped by the KEGG pathway of their KEGG reaction, so a group may be only a fragment of its pathway. Arrows are two-way because the pipeline did not curate directions.

reaction | equation | compartment | EC | gene rule | PMID
MNXR1839_i: R07765 | H(+) + NADH(2-) + (2E)-Octadecenoyl-[acp] <-> Octadecanoyl-[acyl-carrier protein] + NAD(+) | intracellular | 1.3.1.93 | HMPREF0675_4599 | -
MNXR1835_i: Hexadecanoyl-[acyl-carrier protein]:malonyl-CoA C-acyltransferase(decarboxylating, oxoacyl- and enoyl-reducing) | H(+) + NADH(2-) + trans-Hexadec-2-enoyl-[acp] <-> NAD(+) + palmitoyl-[acyl-carrier protein] | intracellular | 1.3.1.9, 2.3.1.86 | HMPREF0675_4599 | -
MNXR36453_i: R07762 | CO(2) + 3-Oxostearoyl-[acp] + holo-[acyl-carrier protein] <-> carboxyacetyl-[acyl-carrier protein] + palmitoyl-[acyl-carrier protein] | intracellular | 2.3.1.179, 2.3.1.199, 2.3.1.41 | HMPREF0675_4041 | -
MNXR1836_i: Hexadecanoyl-[acyl-carrier protein:malonyl-CoA C-acyltransferase(decarboxylating, oxoacyl- and enoyl-reducing and thioester-hydrolysing) | H(+) + trans-Hexadec-2-enoyl-[acp] + NADPH <-> NADP(+) + palmitoyl-[acyl-carrier protein] | intracellular | 1.3.1.10, 2.3.1.85 | HMPREF0675_4599 | -
MNXR192_i: R07763 | H(+) + 3-Oxostearoyl-[acp] + NADPH <-> 3-Hydroxyoctadecanoyl-[acp] + NADP(+) | intracellular | 1.1.1.100 | HMPREF0675_4600 or HMPREF0675_4872 | -
MNXR190_i: (3R)-3-Hydroxypalmitoyl-[acyl-carrier-protein]:NADP+ oxidoreductase | H(+) + 3-oxopalmitoyl-[acyl-carrier protein] + NADPH <-> (3R)-3-Hydroxypalmitoyl-[acyl-carrier protein] + NADP(+) | intracellular | 1.1.1.100, 2.3.1.85, 2.3.1.86 | HMPREF0675_4600 or HMPREF0675_4872 | -
MNXR188_i: (3R)-3-Hydroxytetradecanoyl-[acyl-carrier-protein]:NADP+ oxidoreductase | H(+) + 3-Oxotetradecanoyl-[acp] + NADPH <-> (3R)-3-Hydroxytetradecanoyl-[acyl-carrier protein] + NADP(+) | intracellular | 1.1.1.100, 2.3.1.85, 2.3.1.86 | HMPREF0675_4600 or HMPREF0675_4872 | -
MNXR186_i: (3R)-3-Hydroxydodecanoyl-[acyl-carrier-protein]:NADP+ oxidoreductase | H(+) + 3-Oxododecanoyl-[acp] + NADPH <-> (R)-3-Hydroxydodecanoyl-[acp] + NADP(+) | intracellular | 1.1.1.100, 2.3.1.85, 2.3.1.86 | HMPREF0675_4600 or HMPREF0675_4872 | -
MNXR185_i: (3R)-3-Hydroxydecanoyl-[acyl-carrier-protein]:NADP+ oxidoreductase | H(+) + 3-Oxodecanoyl-[acp] + NADPH <-> (3R)-3-Hydroxydecanoyl-[acyl-carrier protein] + NADP(+) | intracellular | 1.1.1.100, 2.3.1.85, 2.3.1.86 | HMPREF0675_4600 or HMPREF0675_4872 | -
MNXR196_i: (3R)-3-Hydroxyoctanoyl-[acyl-carrier-protein]:NADP+ oxidoreductase | H(+) + 3-Oxooctanoyl-[acp] + NADPH <-> (3R)-3-Hydroxyoctanoyl-[acyl-carrier protein] + NADP(+) | intracellular | 1.1.1.100, 2.3.1.85, 2.3.1.86 | HMPREF0675_4600 or HMPREF0675_4872 | -
MNXR195_i: (3R)-3-Hydroxyhexanoyl-[acyl-carrier-protein]:NADP+ oxidoreductase | H(+) + 3-Oxohexanoyl-[acp] + NADPH <-> (R)-3-Hydroxyhexanoyl-[acp] + NADP(+) | intracellular | 1.1.1.100, 2.3.1.85, 2.3.1.86 | HMPREF0675_4600 or HMPREF0675_4872 | -
MNXR15709_i: (3R)-3-Hydroxybutanoyl-[acyl-carrier protein]:NADP+ oxidoreductase | H(+) + acetoacetyl-[acyl-carrier protein] + NADPH <-> NADP(+) + (3R)-3-Hydroxybutanoyl-[acyl-carrier protein] | intracellular | 1.1.1.100, 2.3.1.85, 2.3.1.86 | HMPREF0675_4600 or HMPREF0675_4872 | -
MNXR1832_i: Tetradecanoyl-[acyl-carrier protein]:malonyl-CoA C-acyltransferase(decarboxylating, oxoacyl- and enoyl-reducing and thioester-hydrolysing) | H(+) + trans-Tetradec-2-enoyl-[acp] + NADPH <-> NADP(+) + myristoyl-[acyl-carrier protein] | intracellular | 1.3.1.10, 2.3.1.85 | HMPREF0675_4599 | -
MNXR36129_i: Tetradecanoyl-[acyl-carrier protein]:malonyl-[acyl-carrier-protein] C-acyltransferase (decarboxylating) | CO(2) + 3-oxopalmitoyl-[acyl-carrier protein] + holo-[acyl-carrier protein] <-> carboxyacetyl-[acyl-carrier protein] + myristoyl-[acyl-carrier protein] | intracellular | 2.3.1.179, 2.3.1.180, 2.3.1.41, 2.3.1.85, 2.3.1.86 | HMPREF0675_4041 | -
MNXR36022_i: Acyl-[acyl-carrier-protein]:malonyl-[acyl-carrier-protein] C-acyltransferase (decarboxylating) | acetyl-[acyl-carrier protein] + carboxyacetyl-[acyl-carrier protein] <-> acetoacetyl-[acyl-carrier protein] + CO(2) + holo-[acyl-carrier protein] | intracellular | 2.3.1.179, 2.3.1.180, 2.3.1.41, 2.3.1.85, 2.3.1.86 | HMPREF0675_4043 or HMPREF0675_4041 | -
MNXR35617_i: acetyl-CoA:[acyl-carrier-protein] S-acetyltransferase | CoA + acetyl-[acyl-carrier protein] <-> acetyl-CoA(4-) + holo-[acyl-carrier protein] | intracellular | 2.3.1.179, 2.3.1.180, 2.3.1.38, 2.3.1.41, 2.3.1.85, 2.3.1.86 | HMPREF0675_4043 | -
MNXR54913_i: dodecanoyl-[acyl-carrier-protein]:malonyl-[acyl-carrier-protein] C-acyltransferase (decarboxylating) | CO(2) + 3-Oxotetradecanoyl-[acp] + holo-[acyl-carrier protein] <-> carboxyacetyl-[acyl-carrier protein] + a dodecanoyl-[acp] | intracellular | 2.3.1.179, 2.3.1.180, 2.3.1.41, 2.3.1.85, 2.3.1.86 | HMPREF0675_4041 | -
MNXR55308_i: Dodecanoyl-[acyl-carrier protein]:malonyl-CoA C-acyltransferase(decarboxylating, oxoacyl- and enoyl-reducing) | H(+) + NADH(2-) + trans-Dodec-2-enoyl-[acp] <-> a dodecanoyl-[acp] + NAD(+) | intracellular | 1.3.1.9, 2.3.1.86 | HMPREF0675_4599 | -
MNXR55309_i: Dodecanoyl-[acyl-carrier protein]: malonyl-CoA C-acyltransferase(decarboxylating, oxoacyl- and enoyl-reducing and thioester-hydrolysing) | H(+) + trans-Dodec-2-enoyl-[acp] + NADPH <-> NADP(+) + a dodecanoyl-[acp] | intracellular | 1.3.1.10, 2.3.1.85 | HMPREF0675_4599 | -
MNXR36855_i: Dodecanoyl-[acyl-carrier-protein] hydrolase | H2O + a dodecanoyl-[acp] <-> H(+) + laurate + holo-[acyl-carrier protein] | intracellular | 3.1.2.14, 3.1.2.21 | - | -
MNXR36128_i: Decanoyl-[acyl-carrier protein]:malonyl-[acyl-carrier-protein] C-acyltransferase (decarboxylating) | CO(2) + 3-Oxododecanoyl-[acp] + holo-[acyl-carrier protein] <-> decanoyl-[acyl-carrier protein] + carboxyacetyl-[acyl-carrier protein] | intracellular | 2.3.1.179, 2.3.1.180, 2.3.1.41, 2.3.1.85, 2.3.1.86 | HMPREF0675_4041 | -
MNXR1825_i: Decanoyl-[acyl-carrier protein]:malonyl-CoA C-acyltransferase(decarboxylating, oxoacyl- and enoyl-reducing) | H(+) + NADH(2-) + trans-Dec-2-enoyl-[acp] <-> decanoyl-[acyl-carrier protein] + NAD(+) | intracellular | 1.3.1.9, 2.3.1.86 | HMPREF0675_4599 | -
MNXR1826_i: Decanoyl-[acyl-carrier protein]:malonyl-CoA C-acyltransferase(decarboxylating, oxoacyl- and enoyl-reducing and thioester-hydrolysing) | H(+) + trans-Dec-2-enoyl-[acp] + NADPH <-> decanoyl-[acyl-carrier protein] + NADP(+) | intracellular | 1.3.1.10, 2.3.1.85 | HMPREF0675_4599 | -
MNXR1848_i: Octanoyl-[acyl-carrier protein]:malonyl-CoA C-acyltransferase(decarboxylating, oxoacyl- and enoyl-reducing and thioester-hydrolysing) | H(+) + trans-Oct-2-enoyl-[acp] + NADPH <-> NADP(+) + octanoyl-[acyl-carrier protein] | intracellular | 1.3.1.10, 2.3.1.85 | HMPREF0675_4599 | -
MNXR1846_i: Hexanoyl-[acyl-carrier protein]:oxoacyl- and enoyl-reducing and thioester-hydrolysing) | H(+) + trans-Hex-2-enoyl-[acp] + NADPH <-> Hexanoyl-[acp] + NADP(+) | intracellular | 1.3.1.10, 2.3.1.85 | HMPREF0675_4599 | -
MNXR36126_i: hexanoyl-[acyl-carrier protein]:malonyl-[acyl-carrier-protein] C-acyltransferase (decarboxylating) | CO(2) + 3-Oxooctanoyl-[acp] + holo-[acyl-carrier protein] <-> carboxyacetyl-[acyl-carrier protein] + Hexanoyl-[acp] | intracellular | 2.3.1.179, 2.3.1.180, 2.3.1.41, 2.3.1.85, 2.3.1.86 | HMPREF0675_4041 | -
MNXR1845_i: Hexanoyl-[acyl-carrier protein]:malonyl-CoA C-acyltransferase(decarboxylating, oxoacyl- and enoyl-reducing) | H(+) + NADH(2-) + trans-Hex-2-enoyl-[acp] <-> Hexanoyl-[acp] + NAD(+) | intracellular | 1.3.1.9, 2.3.1.86 | HMPREF0675_4599 | -
MNXR1831_i: Tetradecanoyl-[acyl-carrier protein]:malonyl-CoA C-acyltransferase(decarboxylating, oxoacyl- and enoyl-reducing) | H(+) + NADH(2-) + trans-Tetradec-2-enoyl-[acp] <-> myristoyl-[acyl-carrier protein] + NAD(+) | intracellular | 1.3.1.9, 2.3.1.86 | HMPREF0675_4599 | -
MNXR1847_i: Octanoyl-[acyl-carrier protein]:malonyl-CoA C-acyltransferase(decarboxylating, oxoacyl- and enoyl-reducing) | H(+) + NADH(2-) + trans-Oct-2-enoyl-[acp] <-> NAD(+) + octanoyl-[acyl-carrier protein] | intracellular | 1.3.1.9, 2.3.1.86 | HMPREF0675_4599 | -
MNXR1843_i: Butyryl-[acyl-carrier protein]:malonyl-CoA C-acyltransferase(decarboxylating, oxoacyl- and enoyl-reducing) | H(+) + NADH(2-) + But-2-enoyl-[acyl-carrier protein] <-> Butyryl-[acp] + NAD(+) | intracellular | 1.3.1.9, 2.3.1.86 | HMPREF0675_4599 | -
MNXR36125_i: butyryl-[acyl-carrier protein]:malonyl-[acyl-carrier-protein] C-acyltransferase (decarboxylating) | CO(2) + 3-Oxohexanoyl-[acp] + holo-[acyl-carrier protein] <-> carboxyacetyl-[acyl-carrier protein] + Butyryl-[acp] | intracellular | 2.3.1.179, 2.3.1.180, 2.3.1.41, 2.3.1.85, 2.3.1.86 | HMPREF0675_4041 | -
MNXR1844_i: Butyryl-[acyl-carrier protein]:malonyl-CoA C-acyltransferase(decarboxylating, oxoacyl- and enoyl-reducing and thioester-hydrolysing) | H(+) + But-2-enoyl-[acyl-carrier protein] + NADPH <-> Butyryl-[acp] + NADP(+) | intracellular | 1.3.1.10 | HMPREF0675_4599 | -
MNXR36127_i: Octanoyl-[acyl-carrier protein]:malonyl-[acyl-carrier-protein] C-acyltransferase (decarboxylating) | CO(2) + 3-Oxodecanoyl-[acp] + holo-[acyl-carrier protein] <-> carboxyacetyl-[acyl-carrier protein] + octanoyl-[acyl-carrier protein] | intracellular | 2.3.1.179, 2.3.1.180, 2.3.1.41, 2.3.1.85, 2.3.1.86 | HMPREF0675_4041 | -
MNXR35619_i: Malonyl-CoA:[acyl-carrier-protein] S-malonyltransferase | CoA + carboxyacetyl-[acyl-carrier protein] <-> malonyl-CoA(5-) + holo-[acyl-carrier protein] | intracellular | 2.3.1.0, 2.3.1.39, 2.3.1.85, 2.3.1.86 | HMPREF0675_4044 | -
MNXR358_i: Acetyl-CoA:carbon-dioxide ligase (ADP-forming) | H(+) + malonyl-CoA(5-) + ADP + phosphate <-> acetyl-CoA(4-) + ATP + bicarbonate | intracellular | 6.4.1.2 | HMPREF0675_4772 | -
MNXR2003_i: Palmitate:CoA ligase (AMP-forming) | diphosphate(3-) + AMP + palmitoyl-CoA <-> palmitate + CoA + ATP | intracellular | 6.2.1.12, 6.2.1.3 | HMPREF0675_4671 or HMPREF0675_5310 | -